One subsystem of Lactobacillus crispatus strain UMNLC19 (Tjmoutinho/Lactobacillus), a genome-scale metabolic model of Lactobacillus crispatus: 6 reactions and 6 genes.
The model file names no subsystems; reactions are grouped by the subsystem or pathway that their identifiers have in BiGG, VMH, KEGG or MetaCyc, so a group may be only a fragment of its pathway.

1. ATP:thiamine diphosphotransferase, EC 2.7.6.2
   ATP + Thiamin ⇌ AMP + TPP + H+  (cytosol)
   Genes: 47770__SBML_DOTSSBML_DOT__peg_._378

2. ATP:thiamin-phosphate phosphotransferase, EC 2.7.4.16
   ATP + H+ + Thiamine phosphate ⇌ ADP + TPP  (cytosol)
   Genes: 47770__SBML_DOTSSBML_DOT__peg_._1827

3. Thiamin hydrolase, EC 3.5.99.2
   H2O + Thiamin → H+ + Toxopyrimidine + 4-Methyl-5--2-hydroxyethyl-thiazole  (cytosol)
   Genes: 47770__SBML_DOTSSBML_DOT__peg_._251

4. ATP:4-amino-5-hydroxymethyl-2-methylpyrimidine 5-phosphotransferase, EC 2.7.1.49
   ATP + Toxopyrimidine ⇌ ADP + H+ + 4-Amino-5-phosphomethyl-2-methylpyrimidine  (cytosol)
   Genes: 47770__SBML_DOTSSBML_DOT__peg_._674

5. ATP:4-amino-2-methyl-5-phosphomethylpyrimidine phosphotransferase, EC 2.7.4.7
   ATP + H+ + 4-Amino-5-phosphomethyl-2-methylpyrimidine ⇌ ADP + 4-Amino-2-methyl-5-diphosphomethylpyrimidine  (cytosol)
   Genes: 47770__SBML_DOTSSBML_DOT__peg_._674

6. 1-Deoxy-D-xylulose-5-phosphate pyruvate-lyase (carboxylating), EC 2.2.1.7
   Pyruvate + H+ + Glyceraldehyde3-phosphate → CO2 + 1-deoxy-D-xylulose5-phosphate  (cytosol)
   Genes: 47770__SBML_DOTSSBML_DOT__peg_._1149 or 47770__SBML_DOTSSBML_DOT__peg_._2030

Subsystem: Thiamine metabolism